One subsystem of Path2Models BMID000000141724, a genome-scale metabolic model of Methylomonas methanica (strain MC09): 4 reactions and 8 genes.
The model assigns no subsystems; reactions are grouped by the KEGG pathway of their KEGG reaction, so a group may be only a fragment of its pathway. Arrows are two-way because the pipeline did not curate directions.

1. dTDP-6-deoxy-L-talose:NADP+ 4-oxidoreductase, EC 1.1.1.133, 1.1.1.134
   H(+) + dTDP-4-dehydro-6-deoxy-L-mannose(2-) + NADPH <-> NADP(+) + dTDP-6-deoxy-beta-L-mannose  (intracellular)
   Genes: Metme_2658 or MetaCyc_GH4A_2682_MONOMER

2. dTDP-4-dehydro-6-deoxy-D-glucose 3,5-epimerase, EC 5.1.3.13
   dTDP-4-dehydro-6-deoxy-L-mannose(2-) <-> dTDP-4-dehydro-6-deoxy-alpha-D-glucose  (intracellular)
   Genes: Metme_2656 or MetaCyc_GH4A_2680_MONOMER

3. dTDPglucose 4,6-hydro-lyase, EC 4.2.1.46
   H2O + dTDP-4-dehydro-6-deoxy-alpha-D-glucose <-> dTDP-alpha-D-glucose  (intracellular)
   Genes: Metme_2659 or MetaCyc_GH4A_2683_MONOMER

4. dTTP:alpha-D-glucose-1-phosphate thymidylyltransferase, EC 2.7.7.24, 2.7.7.33
   H(+) + diphosphate(3-) + dTDP-alpha-D-glucose <-> H(+) + dTTP(3-) + alpha-D-glucose 1-phosphate(2-)  (intracellular)
   Genes: Metme_2657 or MetaCyc_GH4A_2681_MONOMER

Genes: Metme_2658, MetaCyc_GH4A_2682_MONOMER, Metme_2656, MetaCyc_GH4A_2680_MONOMER, Metme_2659, MetaCyc_GH4A_2683_MONOMER, Metme_2657, MetaCyc_GH4A_2681_MONOMER

Subsystem: Polyketide sugar unit biosynthesis